A KEGG organism pathway
Organism: Pseudoduganella plicata (Prokaryotes > Bacteria > Betaproteobacteria > Pseudoduganella)
Derived from the reference map by orthology, which does not show that the pathway is active here.

[Reaction sequence 1]
1) ADP => dADP. dADP + Thioredoxin disulfide + H2O <=> Thioredoxin + ADP (R02017, EC 1.17.4.1). Catalysed by ribonucleoside-diphosphate reductase alpha chain: E1742_12420; ribonucleoside-diphosphate reductase beta chain: E1742_12370, E1742_12415.
2) dADP <=> dATP. ATP + dADP <=> ADP + dATP (R01137, EC 2.7.4.6). Catalysed by nucleoside-diphosphate kinase: E1742_08250.
3) New starting compound: GDP => dGDP. dGDP + Thioredoxin disulfide + H2O <=> GDP + Thioredoxin (R02019, EC 1.17.4.1). Catalysed by ribonucleoside-diphosphate reductase alpha chain: E1742_12420; ribonucleoside-diphosphate reductase beta chain: E1742_12370, E1742_12415.
4) dGDP <=> dGTP. ATP + dGDP <=> ADP + dGTP (R01857, EC 2.7.4.6). Catalysed by nucleoside-diphosphate kinase: E1742_08250.
5) New starting compound: CDP => dCDP. dCDP + Thioredoxin disulfide + H2O <=> Thioredoxin + CDP (R02024, EC 1.17.4.1). Catalysed by ribonucleoside-diphosphate reductase alpha chain: E1742_12420; ribonucleoside-diphosphate reductase beta chain: E1742_12370, E1742_12415.
6) dCDP <=> dCTP. ATP + dCDP <=> ADP + dCTP (R02326, EC 2.7.4.6). Catalysed by nucleoside-diphosphate kinase: E1742_08250.
7) New starting compound: UDP <=> dUDP. dUDP + Thioredoxin disulfide + H2O <=> Thioredoxin + UDP (R02018, EC 1.17.4.1). Catalysed by ribonucleoside-diphosphate reductase alpha chain: E1742_12420; ribonucleoside-diphosphate reductase beta chain: E1742_12370, E1742_12415.
8) dUDP <=> dUTP. ATP + dUDP <=> ADP + dUTP (R02331, EC 2.7.4.6). Catalysed by nucleoside-diphosphate kinase: E1742_08250.

[Reaction sequence 2]
1) UDP <=> dUDP. Reaction R02018 (E1742_12420, E1742_12370, E1742_12415), as in step 7 of reaction sequence 1.
2) dUDP <=> dUTP. Reaction R02331 (E1742_08250), as in step 8 of reaction sequence 1.
3) dUTP => dUMP. dUTP + H2O <=> dUMP + Diphosphate (R02100, EC 3.6.1.23). Catalysed by dUTP diphosphatase: E1742_10190.
4) dUMP => dTMP. dUMP + 5,10-Methylenetetrahydrofolate <=> Dihydrofolate + dTMP (R02101, EC 2.1.1.45). Catalysed by thymidylate synthase: E1742_02150.
5) dTMP => dTDP. ATP + dTMP <=> ADP + dTDP (R02094, EC 2.7.4.9). Catalysed by dTMP kinase: E1742_02745.
6) dTDP <=> dTTP. ATP + dTDP <=> ADP + dTTP (R02093, EC 2.7.4.6). Catalysed by nucleoside-diphosphate kinase: E1742_08250.

[Reaction sequence 3]
1) IMP => Xanthosine 5'-phosphate. IMP + NAD+ + H2O <=> Xanthosine 5'-phosphate + NADH + H+ (R01130, EC 1.1.1.205). Catalysed by IMP dehydrogenase: guaB (E1742_04675).
2) Xanthosine 5'-phosphate => GMP. ATP + Xanthosine 5'-phosphate + Ammonia <=> AMP + Diphosphate + GMP (R01230, EC 6.3.5.2). Catalysed by GMP synthase (glutamine-hydrolysing): guaA (E1742_04670). Alternatively: ATP + Xanthosine 5'-phosphate + L-Glutamine + H2O <=> AMP + Diphosphate + GMP + L-Glutamate (R01231, EC 6.3.5.2). Catalysed by GMP synthase (glutamine-hydrolysing): guaA.
3) GMP <=> GDP. ATP + GMP <=> ADP + GDP (R00332, EC 2.7.4.8). Catalysed by guanylate kinase: E1742_09680.
4) GDP <=> GTP. ATP + GDP <=> ADP + GTP (R00330, EC 2.7.4.6). Catalysed by nucleoside-diphosphate kinase: E1742_08250.

[Reaction sequence 4]
1) UMP <=> UDP. ATP + UMP <=> ADP + UDP (R00158, EC 2.7.4.22). Catalysed by uridylate kinase: E1742_04885.
2) UDP <=> UTP. ATP + UDP <=> ADP + UTP (R00156, EC 2.7.4.6). Catalysed by nucleoside-diphosphate kinase: E1742_08250.
3) UTP => CTP. ATP + UTP + Ammonia <=> ADP + Orthophosphate + CTP (R00571, EC 6.3.4.2). Catalysed by CTP synthase: E1742_09275. Alternatively: ATP + UTP + L-Glutamine + H2O <=> ADP + Orthophosphate + CTP + L-Glutamate (R00573, EC 6.3.4.2). Catalysed by CTP synthase: E1742_09275.
4) CTP <=> CDP. ATP + CDP <=> ADP + CTP (R00570, EC 2.7.4.6). Catalysed by nucleoside-diphosphate kinase: E1742_08250.

[Reaction sequence 5 (genes listed for only part of it)]
1) AMP => IMP. Reaction R00181. No gene is listed for this step.
2) IMP => Inosine. IMP + H2O <=> Inosine + Orthophosphate (R01126, EC 3.1.3.5). Catalysed by 5'-nucleotidase: E1742_01730, E1742_21350; 5'/3'-nucleotidase: surE (E1742_08285).
3) From the substrate of step 1: AMP => Adenosine. AMP + H2O <=> Adenosine + Orthophosphate (R00183, EC 3.1.3.5). Catalysed by 5'-nucleotidase: E1742_01730, E1742_21350; 5'/3'-nucleotidase: surE.
4) Adenosine => Inosine. Adenosine + H2O <=> Inosine + Ammonia (R01560, EC 3.5.4.4). Catalysed by adenosine deaminase: E1742_21335; purine-nucleoside/S-methyl-5'-thioadenosine phosphorylase / adenosine deaminase: pgeF (E1742_01630).
5) Inosine <=> Hypoxanthine. Inosine + Orthophosphate <=> Hypoxanthine + alpha-D-Ribose 1-phosphate (R01863, EC 2.4.2.1). Catalysed by purine-nucleoside phosphorylase: xapA (E1742_21435); purine-nucleoside/S-methyl-5'-thioadenosine phosphorylase / adenosine deaminase: pgeF.
6) Hypoxanthine => Xanthine. Hypoxanthine + NAD+ + H2O <=> Xanthine + NADH + H+ (R01768, EC 1.17.1.4). Catalysed by xanthine dehydrogenase YagR molybdenum-binding subunit: E1742_01255, E1742_11320, E1742_11380; xanthine dehydrogenase YagS FAD-binding subunit: E1742_01250, E1742_11315, E1742_11385; xanthine dehydrogenase small subunit: xdhA (E1742_21315); xanthine dehydrogenase large subunit: xdhB (E1742_21320); xanthine dehydrogenase YagT iron-sulfur-binding subunit: E1742_01245, E1742_11310, paoA (E1742_11390).
7) Xanthine => Urate. Xanthine + NAD+ + H2O <=> Urate + NADH + H+ (R02103, EC 1.17.1.4). Catalysed by xanthine dehydrogenase YagR molybdenum-binding subunit: E1742_01255, E1742_11320, E1742_11380; xanthine dehydrogenase YagS FAD-binding subunit: E1742_01250, E1742_11315, E1742_11385; xanthine dehydrogenase small subunit: xdhA; xanthine dehydrogenase large subunit: xdhB; xanthine dehydrogenase YagT iron-sulfur-binding subunit: E1742_01245, E1742_11310, paoA.

[Reaction sequence 6]
1) IMP => N6-(1,2-Dicarboxyethyl)-AMP. GTP + IMP + L-Aspartate <=> GDP + Orthophosphate + N6-(1,2-Dicarboxyethyl)-AMP (R01135, EC 6.3.4.4). Catalysed by adenylosuccinate synthase: E1742_08180.
2) N6-(1,2-Dicarboxyethyl)-AMP => AMP. N6-(1,2-Dicarboxyethyl)-AMP <=> Fumarate + AMP (R01083, EC 4.3.2.2). Catalysed by adenylosuccinate lyase: purB (E1742_14365).
3) AMP <=> ADP. ATP + AMP <=> 2 ADP (R00127, EC 2.7.4.3). Catalysed by adenylate kinase: E1742_23255.
4) ADP <=> ATP. ATP + NDP <=> ADP + Nucleoside triphosphate (R00331, EC 2.7.4.6). Catalysed by nucleoside-diphosphate kinase: E1742_08250.

[Reaction sequence 7]
1) GMP => Guanosine. GMP + H2O <=> Guanosine + Orthophosphate (R01227, EC 3.1.3.5). Catalysed by 5'-nucleotidase: E1742_01730, E1742_21350; 5'/3'-nucleotidase: surE.
2) Guanosine <=> Guanine. Guanosine + Orthophosphate <=> Guanine + alpha-D-Ribose 1-phosphate (R02147, EC 2.4.2.1). Catalysed by purine-nucleoside phosphorylase: xapA; purine-nucleoside/S-methyl-5'-thioadenosine phosphorylase / adenosine deaminase: pgeF.
3) Guanine => Xanthine. Guanine + H2O <=> Xanthine + Ammonia (R01676, EC 3.5.4.3). Catalysed by guanine deaminase: guaD (E1742_21330).
4) Xanthine => Urate. Reaction R02103 (E1742_01255, E1742_11320, E1742_11380, E1742_01250, E1742_11315, E1742_11385, xdhA, xdhB, E1742_01245, E1742_11310, paoA), as in step 7 of reaction sequence 5.

[Further reactions]
* AMP => Adenine. AMP + H2O <=> Adenine + D-Ribose 5-phosphate (R00182, EC 3.2.2.4). Catalysed by AMP nucleosidase: E1742_06315; pyrimidine/purine-5'-nucleotide nucleosidase: E1742_01855.
* Adenine => Hypoxanthine. Adenine + H2O <=> Hypoxanthine + Ammonia (R01244, EC 3.5.4.2). Catalysed by adenine deaminase: E1742_10120.
* Hypoxanthine => IMP. IMP + Diphosphate <=> Hypoxanthine + 5-Phospho-alpha-D-ribose 1-diphosphate (R01132, EC 2.4.2.8). Catalysed by hypoxanthine phosphoribosyltransferase: E1742_15600.
* dGTP => Deoxyguanosine. dGTP + H2O <=> Deoxyguanosine + Triphosphate (R01856, EC 3.1.5.1). Catalysed by dGTPase: dgt (E1742_07440), E1742_18730.
* dGMP => Deoxyguanosine. dGMP + H2O <=> Deoxyguanosine + Orthophosphate (R01968, EC 3.1.3.5, 3.1.3.89). Catalysed by 5'-nucleotidase: E1742_01730, E1742_21350; 5'/3'-nucleotidase: surE; 5'-nucleotidase: E1742_05825.
* Deoxyguanosine <=> Guanine. Deoxyguanosine + Orthophosphate <=> Guanine + 2-Deoxy-D-ribose 1-phosphate (R01969, EC 2.4.2.1). Catalysed by purine-nucleoside phosphorylase: xapA.
* Guanine => GMP. GMP + Diphosphate <=> Guanine + 5-Phospho-alpha-D-ribose 1-diphosphate (R01229, EC 2.4.2.8). Catalysed by hypoxanthine phosphoribosyltransferase: E1742_15600.
* dGMP <=> dGDP. ATP + dGMP <=> ADP + dGDP (R02090, EC 2.7.4.8). Catalysed by guanylate kinase: E1742_09680.
* CMP => Cytosine. CMP + H2O <=> Cytosine + D-Ribose 5-phosphate (R00510, EC 3.2.2.10). Catalysed by pyrimidine/purine-5'-nucleotide nucleosidase: E1742_01855.
* Cytosine => Uracil. Cytosine + H2O <=> Uracil + Ammonia (R00974, EC 3.5.4.1). Catalysed by cytosine/creatinine deaminase: E1742_10835.
* Uracil => UMP. UMP + Diphosphate <=> Uracil + 5-Phospho-alpha-D-ribose 1-diphosphate (R00966, EC 2.4.2.9). Catalysed by uracil phosphoribosyltransferase: E1742_02250; pyrimidine operon attenuation protein / uracil phosphoribosyltransferase: pyrR (E1742_12105).
* UMP => Uridine. UMP + H2O <=> Uridine + Orthophosphate (R00963, EC 3.1.3.5). Catalysed by 5'-nucleotidase: E1742_01730, E1742_21350; 5'/3'-nucleotidase: surE.
* Uridine => UMP. ATP + Uridine <=> ADP + UMP (R00964, EC 2.7.1.48). Catalysed by uridine kinase: E1742_24870.
* UMP => Uracil. UMP + H2O <=> Uracil + D-Ribose 5-phosphate (R12955, EC 3.2.2.10). Catalysed by pyrimidine/purine-5'-nucleotide nucleosidase: E1742_01855.
* Uridine => UMP. GTP + Uridine <=> GDP + UMP (R00968, EC 2.7.1.48). Catalysed by uridine kinase: E1742_24870.
* CMP => Cytidine. CMP + H2O <=> Cytidine + Orthophosphate (R00511, EC 3.1.3.5). Catalysed by 5'-nucleotidase: E1742_01730, E1742_21350; 5'/3'-nucleotidase: surE.
* Cytidine => CMP. ATP + Cytidine <=> ADP + CMP (R00513, EC 2.7.1.48). Catalysed by uridine kinase: E1742_24870.
* CMP <=> CDP. ATP + CMP <=> ADP + CDP (R00512, EC 2.7.4.25). Catalysed by CMP/dCMP kinase: E1742_22955.
* Cytidine => CMP. GTP + Cytidine <=> GDP + CMP (R00517, EC 2.7.1.48). Catalysed by uridine kinase: E1742_24870.
* Cytidine => Uridine. Cytidine + H2O <=> Uridine + Ammonia (R01878, EC 3.5.4.5). Catalysed by cytidine deaminase: E1742_21460.
* dCTP => dCMP. dCTP + H2O <=> dCMP + Diphosphate (R01668, EC 3.6.1.12). Catalysed by dCTP diphosphatase: E1742_19385.
* dUMP => dUDP. ATP + dUMP <=> ADP + dUDP (R02098, EC 2.7.4.9). Catalysed by dTMP kinase: E1742_02745.
* dUMP => Deoxyuridine. dUMP + H2O <=> Deoxyuridine + Orthophosphate (R02102, EC 3.1.3.5, 3.1.3.89). Catalysed by 5'-nucleotidase: E1742_01730, E1742_21350; 5'/3'-nucleotidase: surE; 5'-nucleotidase: E1742_05825.
* Deoxyuridine => dUMP. ATP + Deoxyuridine <=> ADP + dUMP (R02099, EC 2.7.1.21). Catalysed by thymidine kinase: E1742_01230.
* dCMP => Deoxycytidine. dCMP + H2O <=> Deoxycytidine + Orthophosphate (R01664, EC 3.1.3.5, 3.1.3.89). Catalysed by 5'-nucleotidase: E1742_01730, E1742_21350; 5'/3'-nucleotidase: surE; 5'-nucleotidase: E1742_05825.
* dCMP <=> dCDP. ATP + dCMP <=> ADP + dCDP (R01665, EC 2.7.4.25). Catalysed by CMP/dCMP kinase: E1742_22955.
* Deoxycytidine => Deoxyuridine. Deoxycytidine + H2O <=> Deoxyuridine + Ammonia (R02485, EC 3.5.4.5). Catalysed by cytidine deaminase: E1742_21460.
* dCTP => dUTP. dCTP + H2O <=> dUTP + Ammonia (R02325, EC 3.5.4.13). Catalysed by dCTP deaminase: E1742_02040.
* dTMP => Thymidine. dTMP + H2O <=> Thymidine + Orthophosphate (R01569, EC 3.1.3.5, 3.1.3.89). Catalysed by 5'-nucleotidase: E1742_01730, E1742_21350; 5'/3'-nucleotidase: surE; 5'-nucleotidase: E1742_05825.
* Thymidine => dTMP. ATP + Thymidine <=> ADP + dTMP (R01567, EC 2.7.1.21). Catalysed by thymidine kinase: E1742_01230.
* dTMP => Thymine. dTMP + H2O <=> Thymine + 2-Deoxy-D-ribose 1-phosphate (R12956, EC 3.2.2.10). Catalysed by pyrimidine/purine-5'-nucleotide nucleosidase: E1742_01855.
* Thymidine <=> Thymine. Thymidine + Orthophosphate <=> Thymine + 2-Deoxy-D-ribose 1-phosphate (R01570, EC 2.4.2.4). Catalysed by thymidine phosphorylase: deoA (E1742_21455).
* dTTP => dTMP. dTTP + H2O <=> dTMP + Diphosphate (R11323, EC 3.6.1.-). Catalysed by nucleoside triphosphate pyrophosphatase: E1742_11115.
* Adenosine <=> AMP. ATP + Adenosine <=> ADP + AMP (R00185, EC 2.7.1.20). Catalysed by adenosine kinase: E1742_12255.
* Adenosine <=> Adenine. Adenosine + Orthophosphate <=> Adenine + alpha-D-Ribose 1-phosphate (R01561, EC 2.4.2.1). Catalysed by purine-nucleoside phosphorylase: xapA; purine-nucleoside/S-methyl-5'-thioadenosine phosphorylase / adenosine deaminase: pgeF.
* Xanthine => Xanthosine 5'-phosphate. Xanthosine 5'-phosphate + Diphosphate <=> Xanthine + 5-Phospho-alpha-D-ribose 1-diphosphate (R02142, EC 2.4.2.8). Catalysed by hypoxanthine phosphoribosyltransferase: E1742_15600.
* Xanthosine 5'-phosphate => Xanthosine. Xanthosine 5'-phosphate + H2O <=> Xanthosine + Orthophosphate (R02719, EC 3.1.3.5). Catalysed by 5'-nucleotidase: E1742_01730, E1742_21350; 5'/3'-nucleotidase: surE.
* Xanthosine <=> Xanthine. Xanthosine + Orthophosphate <=> Xanthine + alpha-D-Ribose 1-phosphate (R02297, EC 2.4.2.1). Catalysed by purine-nucleoside phosphorylase: xapA.
* UTP => UMP. UTP + H2O <=> UMP + Diphosphate (R00662, EC 3.6.1.-). Catalysed by nucleoside triphosphate pyrophosphatase: E1742_11115; UTP pyrophosphatase: E1742_24860.
* CTP => CMP. CTP + H2O <=> CMP + Diphosphate (R00515, EC 3.6.1.-). Catalysed by nucleoside triphosphate pyrophosphatase: E1742_11115.
* XTP => Xanthosine 5'-phosphate. XTP + H2O <=> Xanthosine 5'-phosphate + Diphosphate (R02720, EC 3.6.1.66). Catalysed by XTP/dITP diphosphohydrolase: rdgB (E1742_09650).
* dIDP <=> dITP. ATP + dIDP <=> ADP + dITP (R03530, EC 2.7.4.6). Catalysed by nucleoside-diphosphate kinase: E1742_08250.
* dITP => 2'-Deoxyinosine 5'-phosphate. dITP + H2O <=> 2'-Deoxyinosine 5'-phosphate + Diphosphate (R03531, EC 3.6.1.66). Catalysed by XTP/dITP diphosphohydrolase: rdgB.
* 2'-Deoxyinosine 5'-phosphate => Deoxyinosine. 2'-Deoxyinosine 5'-phosphate + H2O <=> Deoxyinosine + Orthophosphate (R12958, EC 3.1.3.5, 3.1.3.89). Catalysed by 5'-nucleotidase: E1742_01730, E1742_21350; 5'/3'-nucleotidase: surE; 5'-nucleotidase: E1742_05825.
* Deoxyinosine <=> Hypoxanthine. Deoxyinosine + Orthophosphate <=> Hypoxanthine + 2-Deoxy-D-ribose 1-phosphate (R02748, EC 2.4.2.1). Catalysed by purine-nucleoside phosphorylase: xapA.
* IDP <=> ITP. ATP + IDP <=> ADP + ITP (R00722, EC 2.7.4.6). Catalysed by nucleoside-diphosphate kinase: E1742_08250.
* dAMP <=> dADP. ATP + dAMP <=> ADP + dADP (R01547, EC 2.7.4.3). Catalysed by adenylate kinase: E1742_23255.
* dAMP => Deoxyadenosine. dAMP + H2O <=> Deoxyadenosine + Orthophosphate (R02088, EC 3.1.3.5, 3.1.3.89). Catalysed by 5'-nucleotidase: E1742_01730, E1742_21350; 5'/3'-nucleotidase: surE; 5'-nucleotidase: E1742_05825.
* Deoxyadenosine => Deoxyinosine. Deoxyadenosine + H2O <=> Deoxyinosine + Ammonia (R02556, EC 3.5.4.4). Catalysed by adenosine deaminase: E1742_21335.
* Deoxyadenosine <=> Adenine. Deoxyadenosine + Orthophosphate <=> Adenine + 2-Deoxy-D-ribose 1-phosphate (R02557, EC 2.4.2.1). Catalysed by purine-nucleoside phosphorylase: xapA.

Name of this pathway: Nucleotide metabolism - Pseudoduganella plicata
KEGG pathway mpli01232
Class: Pathway map

[Modules complete in this genome]
* Adenine ribonucleotide biosynthesis, IMP => ADP,ATP (M00049)
* Guanine ribonucleotide biosynthesis, IMP => GDP,GTP (M00050)
* Pyrimidine ribonucleotide biosynthesis, UMP => UDP/UTP,CDP/CTP (M00052)
* Deoxyribonucleotide biosynthesis, ADP/GDP/CDP/UDP => dATP/dGTP/dCTP/dUTP (M00053)
* Pyrimidine deoxyribonucleotide biosynthesis, UDP => dTTP (M00938)
* Guanine ribonucleotide degradation, GMP => Urate (M00959)
* Adenine ribonucleotide degradation, AMP => Urate (M00958)
